Pseudomonas_aeruginosa_BLD14_SEED_model (liaochen1988/Source_code_for_Pseudomonas_Metabolomics_Paper): genome-scale metabolic model of Pseudomonas aeruginosa
File PA_BLD14_GMM.sbml in the GitHub repository liaochen1988/Source_code_for_Pseudomonas_Metabolomics_Paper.

The model has 1545 reactions, 1666 metabolites and 995 genes. Metabolites by compartment: cytosol_0 1484, extracellular_0 182.
The model file names no subsystems; reactions are grouped by the subsystem or pathway that their identifiers have in BiGG, VMH, KEGG or MetaCyc, so a group may be only a fragment of its pathway.

Subsystems (reactions, genes):
- Reactions with no subsystem: 424, 320
- Transport: 105, 140
- Exchange and demand reactions: 93, 0
- Purine metabolism: 55, 56
- Pyrimidine metabolism: 39, 39
- Arginine and proline metabolism: 35, 49
- Glycine, serine and threonine metabolism: 32, 58
- Porphyrin and chlorophyll metabolism: 30, 21
- Fatty acid biosynthesis: 23, 16
- Valine, leucine and isoleucine degradation: 22, 33
- Glycolysis / Gluconeogenesis: 22, 38
- Cysteine and methionine metabolism: 21, 31
- Histidine metabolism: 20, 31
- Phenylalanine, tyrosine and tryptophan biosynthesis: 20, 27
- Fatty acid elongation: 19, 18
- Glyoxylate and dicarboxylate metabolism: 19, 34
- Alanine, aspartate and glutamate metabolism: 18, 27
- Lipopolysaccharide biosynthesis: 18, 14
- Pyruvate metabolism: 15, 19
- Propanoate metabolism: 14, 17
- Tyrosine metabolism: 14, 18
- Ubiquinone and other terpenoid-quinone biosynthesis: 14, 18
- Pentose phosphate pathway: 14, 19
- Folate biosynthesis: 13, 13
- Vitamin B6 metabolism: 13, 13
- Pantothenate and CoA biosynthesis: 13, 13
- Terpenoid backbone biosynthesis: 13, 8
- Lysine degradation: 12, 12
- Nicotinate and nicotinamide metabolism: 11, 18
- Benzoate degradation: 10, 14
- Fructose and mannose metabolism: 10, 14
- Citrate cycle (TCA cycle): 10, 14
- Tryptophan metabolism: 10, 9
- Amino sugar and nucleotide sugar metabolism: 10, 10
- Biosynthesis of unsaturated fatty acids: 10, 1
- One carbon pool by folate: 10, 7
- beta-Alanine metabolism: 9, 28
- Riboflavin metabolism: 9, 10
- Phenylalanine metabolism: 9, 21
- Glycerophospholipid metabolism: 9, 13
- Valine, leucine and isoleucine biosynthesis: 8, 7
- Lysine biosynthesis: 8, 4
- Glutathione metabolism: 7, 16
- Peptidoglycan biosynthesis: 7, 5
- Pentose and glucuronate interconversions: 7, 14
- Primary bile acid biosynthesis: 7, 10
- Starch and sucrose metabolism: 7, 5
- Aminobenzoate degradation: 7, 8
- Fatty Acid Degradation: 7, 26
- Retinol metabolism: 7, 9
- Naphthalene degradation: 7, 7
- Streptomycin biosynthesis: 6, 7
- Chlorocyclohexane and chlorobenzene degradation: 6, 5
- Thiamine metabolism: 6, 5
- Inositol phosphate metabolism: 6, 11
- Anthocyanin biosynthesis: 6, 1
- Nitrogen metabolism: 5, 5
- Phenylpropanoid biosynthesis: 5, 2
- Taurine and hypotaurine metabolism: 5, 7
- Carbon fixation in photosynthetic organisms: 5, 6
- Geraniol degradation: 4, 6
- D-Glutamine and D-glutamate metabolism: 4, 4
- Sulfur metabolism: 4, 7
- Biotin metabolism: 4, 4
- Glycerolipid metabolism: 4, 18
- Limonene and pinene degradation: 3, 2
- Methane metabolism: 3, 4
- alpha-Linolenic acid metabolism: 3, 5
- Phosphonate and phosphinate metabolism: 3, 4
- Zeatin biosynthesis: 3, 2
- Ascorbate and aldarate metabolism: 3, 4
- Steroid biosynthesis: 3, 2
- Isoquinoline alkaloid biosynthesis: 3, 1
- Galactose metabolism: 3, 4
- Butanoate metabolism: 3, 8
- Polycyclic aromatic hydrocarbon degradation: 3, 2
- Chloroalkane and chloroalkene degradation: 3, 8
- Drug metabolism - cytochrome P450: 3, 6
- Synthesis and degradation of ketone bodies: 3, 4
- Caprolactam degradation: 2, 2
- glycerol-3-phosphate to cytochrome bo oxidase electron transfer: 2, 2
- L-idonate degradation: 2, 1
- Fluorobenzoate degradation: 2, 1
- Carbon fixation pathways in prokaryotes: 2, 5
- Cyanoamino acid metabolism: 2, 5
- catechol degradation to beta-ketoadipate: 2, 2
- Arachidonic acid metabolism: 2, 3
- Ether lipid metabolism: 2, 1
- D-Arginine and D-ornithine metabolism: 2, 3
- superpathway of chorismate metabolism: 2, 3
- Lipid A-core biosynthesis (E. coli K-12): 2, 1
- adenosylcobalamin biosynthesis II (aerobic): 2, 3
- D-Alanine metabolism: 2, 2
- Toluene degradation: 2, 6
- aerobic respiration I (cytochrome c): 2, 6
- long-chain fatty acid activation: 2, 4
- Drug metabolism - other enzymes: 2, 2
- Biosynthesis of siderophore group nonribosomal peptides: 1, 2
- superpathway of purines degradation in plants: 1, 1
- (aminomethyl)phosphonate degradation: 1, 1
- Sphingolipid metabolism: 1, 1
- kievitone detoxification: 1, 2
- anaerobic aromatic compound degradation (Thauera aromatica): 1, 1
- pyruvate fermentation to opines: 1, 1
- Flavonoid biosynthesis: 1, 2
- Monoterpenoid biosynthesis: 1, 1
- fructan biosynthesis: 1, 2
- Steroid hormone biosynthesis: 1, 1
- glycerol degradation I: 1, 1
- citrate lyase activation: 1, 1
- superpathway of phospholipid biosynthesis I (bacteria): 1, 1
- Clavulanic acid biosynthesis: 1, 1
- acetyl-CoA fermentation to butanoate II: 1, 1
- Bisphenol degradation: 1, 1
- Lipoic acid metabolism: 1, 1
- Indole alkaloid biosynthesis: 1, 2
- superoxide radicals degradation: 1, 2
- choline-O-sulfate degradation: 1, 1
- TCA cycle VII (acetate-producers): 1, 2
- Flavone and flavonol biosynthesis: 1, 2
- rubber biosynthesis: 1, 1
- sophoraflavanone G biosynthesis: 1, 1
- formaldehyde oxidation II (glutathione-dependent): 1, 1
- superpathway of phospholipid biosynthesis II (plants): 1, 1
- ATP biosynthesis: 1, 6
- Stilbenoid, diarylheptanoid and gingerol biosynthesis: 1, 1
- Isoflavonoid biosynthesis: 1, 1
- L-carnitine degradation II: 1, 1
- superpathway of methylglyoxal degradation: 1, 2
- acetoin degradation: 1, 3
- L-carnitine degradation I: 1, 1
- Selenocompound metabolism: 1, 1
- Metabolism of xenobiotics by cytochrome P450: 1, 6
- Glycosphingolipid biosynthesis - ganglio series: 1, 1
- pyruvate fermentation to hexanol (engineered): 1, 2
- L-lysine biosynthesis V: 1, 1
- L-valine degradation I: 1, 1
- Sesquiterpenoid and triterpenoid biosynthesis: 1, 1
- Atrazine degradation: 1, 2
- superpathway of cytosolic glycolysis (plants), pyruvate dehydrogenase and TCA cycle: 1, 4
- Styrene degradation: 1, 3
- Polyketide sugar unit biosynthesis: 1, 2
- L-cysteine degradation III: 1, 1
- pentose phosphate pathway (oxidative branch) I: 1, 2
- beta-alanine biosynthesis II: 1, 1
- 2'-deoxymugineic acid phytosiderophore biosynthesis: 1, 2
- superpathway of branched chain amino acid biosynthesis: 1, 0
- superpathway of (Kdo)2-lipid A biosynthesis: 1, 0

Biomass reaction GramNegativeBiomass auto biomass: 0.352233 L-Valine + 0.0792636 L-Histidine + 0.010648 Isoheptadecanoylcardiolipin (B. subtilis) + 0.010648 Diisoheptadecanoylphosphatidylethanolamine + 0.00309647 Siroheme + 0.200831 L-Aspartate + 0.120677 L-Tyrosine + 0.010648 Anteisoheptadecanoylcardiolipin (B. subtilis) + 0.00309647 Calomide + 0.375389 L-Leucine + 0.00309647 FAD + 0.0908319 UTP + 0.00309647 NADP + 0.00309647 NAD + 0.00309647 2-Demethylmenaquinone 8 + 0.0250106 Peptidoglycan polymer (n subunits) + Protein biosynthesis + 0.010881 dATP + 0.00309647 Fe2+ + 0.00309647 10-Formyltetrahydrofolate + 0.00309647 Riboflavin + 0.010648 Dianteisoheptadecanoylphosphatidylglycerol + 0.0472019 L-Tryptophan + 40.1102 ATP + 0.010648 Stearoylcardiolipin (B. subtilis) + DNA replication + 0.50987 Glycine + 0.00309647 Co2+ + 0.00309647 5-Methyltetrahydrofolate + 0.010648 Diisoheptadecanoylphosphatidylglycerol + 0.0250106 core oligosaccharide lipid A + 0.200831 L-Asparagine + 0.010648 phosphatidylethanolamine dioctadecanoyl + 0.00309647 Tetrahydrofolate + 0.00309647 Cu2+ + 0.246697 L-Arginine + 0.00309647 Putrescine + 0.0211551 dGTP + 0.00309647 GSH + 35.5403 H2O + 0.00309647 K+ + 0.00309647 Mn2+ + 0.154519 L-Phenylalanine + 0.00309647 CoA + 0.00309647 Menaquinone 8 + 0.010648 Dianteisoheptadecanoylphosphatidylethanolamine + 0.010881 TTP + 0.285438 L-Lysine + 0.219088 L-Glutamate + 0.00309647 ACP + 0.184355 L-Proline + 0.219088 L-Glutamine + 0.00309647 Heme + 0.00309647 fe3 + 0.00309647 TPP + 0.0250106 Bactoprenyl diphosphate + 0.211073 L-Threonine + 0.00309647 Pyridoxal phosphate + RNA transcription + 0.00309647 Sulfate + 0.179456 L-Serine + 0.127801 L-Methionine + 0.010648 Phosphatidylglycerol dioctadecanoyl + 0.135407 GTP + 0.00309647 Mg + 0.0211551 dCTP + 0.427934 L-Alanine + 0.00309647 Zn2+ + 0.00309647 Spermidine + 0.00309647 S-Adenosyl-L-methionine + 0.0841036 CTP + 0.0761465 L-Cysteine + 0.00309647 Ubiquinone-8 + 0.241799 L-Isoleucine + 0.00309647 Ca2+ + 0.00309647 Cl- => 40 H+ + Biomass + 40 ADP + 0.00309647 Dimethylbenzimidazole + 0.00309647 Cobinamide + 39.9969 Phosphate + 0.0250106 Peptidoglycan polymer (n-1 subunits) + 0.48459 PPi + 0.00309647 apo-ACP